AGORA2 Helicobacter pylori 908: Vitamin B2 metabolism
Organism: Helicobacter pylori 908
10 reactions and 10 genes.
Reactions are grouped by the subsystem they have in other AGORA2 strains.

1. 3,4-Dihydroxy-2-butanone-4-phosphate synthase (DB4PS), EC 4.1.99.12
   D-ribulose 5-phosphate(2-) → 3,4-dihydroxy-2-butanone 4-phosphate + Formate + H+  (cytoplasm)
   Genes: HP908_RS03820 and (HP908_RS03810 or HP908_RS03820 or WP_000825021.1)

2. riboflavin synthase (RBFSa), EC 2.5.1.9
   4-(1-D-Ribitylamino)-5-aminouracil + 3,4-dihydroxy-2-butanone 4-phosphate → 6,7-Dimethyl-8-(1-D-ribityl)lumazine + 2 H2O + phosphate  (cytoplasm)
   Genes: HP908_RS00010 or WP_001219995.1

3. riboflavin synthase (RBFSb), EC 2.5.1.9
   2 6,7-Dimethyl-8-(1-D-ribityl)lumazine → 4-(1-D-Ribitylamino)-5-aminouracil + Riboflavin  (cytoplasm)
   Genes: HP908_RS07465

4. Riboflavin Kinase (RBFK), EC 2.7.1.26
   ATP + Riboflavin → ADP + FMN + H+  (cytoplasm)
   Genes: HP908_RS01785 and HP908_RS01785

5. FMN Adenylyltransferase (FMNAT), EC 2.7.7.2
   ATP + FMN + H+ → FAD + Diphosphate  (cytoplasm)
   Genes: HP908_RS01785 and HP908_RS01785

6. Ferroxidase (FERO), EC 1.16.3.1
   4 Fe2+ + 4 H+ + O2 → 4 Fe3+ + 2 H2O  (cytoplasm)
   Genes: HP908_RS01220

7. GTP cyclohydrolase II (GTPCII), EC 3.5.4.25
   GTP + 3 H2O → 2,5-Diamino-6-hydroxy-4-(5-phosphoribosylamino)-pyrimidine + Formate + 2 H+ + Diphosphate  (cytoplasm)
   Genes: HP908_RS03810 or HP908_RS03820 or WP_000825021.1

8. diaminohydroxyphosphoribosylaminopyrimidine deaminase (DHPPDA), EC 3.5.4.26
   2,5-Diamino-6-hydroxy-4-(5-phosphoribosylamino)-pyrimidine + H2O + H+ → 5-Amino-6-(5-phosphoribosylamino)uracil + Ammonium  (cytoplasm)
   Genes: HP908_RS07015 and HP908_RS07015

9. 5-amino-6-(5-phosphoribosylamino)uracil reductase (APRAUR), EC 1.1.1.193
   5-Amino-6-(5-phosphoribosylamino)uracil + H+ + NADPH → 5-Amino-6-(5-phosphoribitylamino)uracil + NADP+  (cytoplasm)
   Genes: HP908_RS07015 or HP908_RS07015

10. GTP diphosphokinase (GTPDPK), EC 2.7.6.5
   ATP + GTP → AMP + Guanosine 3-diphosphate 5-triphosphate + H+  (cytoplasm)
   Genes: HP908_RS03680

Genes: HP908_RS07015, HP908_RS03820, HP908_RS03810, WP_000825021.1, HP908_RS01220, HP908_RS01785, HP908_RS03680, HP908_RS00010, WP_001219995.1, HP908_RS07465